Pyrimidine metabolism - Chlamydia trachomatis Ia/SotonIa3
KEGG pathway ctrj00240
Organism: Chlamydia trachomatis Ia/SotonIa3 (Prokaryotes > Bacteria > Chlamydiota > Chlamydia)
Genes are placed on KEGG's reference pathway by orthology. The organism may not use every step.
Class: Metabolism > Nucleotide metabolism

## Pyrimidine ribonucleotide biosynthesis, UMP => UDP/UTP,CDP/CTP (module M00052, complete in this genome)
1) UMP <=> UDP. ATP + UMP <=> ADP + UDP (R00158, EC 2.7.4.22). Catalysed by uridylate kinase: SOTONIA3_00724.
2) UDP <=> UTP. ATP + UDP <=> ADP + UTP (R00156, EC 2.7.4.6). Catalysed by nucleoside-diphosphate kinase: SOTONIA3_00533.
3) UTP => CTP. ATP + UTP + Ammonia <=> ADP + Orthophosphate + CTP (R00571, EC 6.3.4.2). Catalysed by CTP synthase: SOTONIA3_00190. Alternatively: ATP + UTP + L-Glutamine + H2O <=> ADP + Orthophosphate + CTP + L-Glutamate (R00573, EC 6.3.4.2). Catalysed by CTP synthase: SOTONIA3_00190.
4) CTP <=> CDP. ATP + CDP <=> ADP + CTP (R00570, EC 2.7.4.6). Catalysed by nucleoside-diphosphate kinase: SOTONIA3_00533.

## Deoxyribonucleotide biosynthesis, ADP/GDP/CDP/UDP => dATP/dGTP/dCTP/dUTP (module M00053, complete in this genome)
1) ADP => dADP. dADP + Thioredoxin disulfide + H2O <=> Thioredoxin + ADP (R02017, EC 1.17.4.1). Catalysed by ribonucleoside-diphosphate reductase alpha chain: SOTONIA3_00886; ribonucleoside-diphosphate reductase beta chain: SOTONIA3_00887.
2) dADP => dATP. ATP + dADP <=> ADP + dATP (R01137, EC 2.7.4.6). Catalysed by nucleoside-diphosphate kinase: SOTONIA3_00533.
3) New starting compound: GDP => dGDP. dGDP + Thioredoxin disulfide + H2O <=> GDP + Thioredoxin (R02019, EC 1.17.4.1). Catalysed by ribonucleoside-diphosphate reductase alpha chain: SOTONIA3_00886; ribonucleoside-diphosphate reductase beta chain: SOTONIA3_00887.
4) dGDP => dGTP. ATP + dGDP <=> ADP + dGTP (R01857, EC 2.7.4.6). Catalysed by nucleoside-diphosphate kinase: SOTONIA3_00533.
5) New starting compound: CDP => dCDP. dCDP + Thioredoxin disulfide + H2O <=> Thioredoxin + CDP (R02024, EC 1.17.4.1). Catalysed by ribonucleoside-diphosphate reductase alpha chain: SOTONIA3_00886; ribonucleoside-diphosphate reductase beta chain: SOTONIA3_00887.
6) dCDP <=> dCTP. ATP + dCDP <=> ADP + dCTP (R02326, EC 2.7.4.6). Catalysed by nucleoside-diphosphate kinase: SOTONIA3_00533.
7) New starting compound: UDP => dUDP. dUDP + Thioredoxin disulfide + H2O <=> Thioredoxin + UDP (R02018, EC 1.17.4.1). Catalysed by ribonucleoside-diphosphate reductase alpha chain: SOTONIA3_00886; ribonucleoside-diphosphate reductase beta chain: SOTONIA3_00887.
8) dUDP <=> dUTP. ATP + dUDP <=> ADP + dUTP (R02331, EC 2.7.4.6). Catalysed by nucleoside-diphosphate kinase: SOTONIA3_00533.

## Pyrimidine deoxyribonucleotide biosynthesis, UDP => dTTP (module M00938, partly present)
1) UDP => dUDP. Reaction R02018 (SOTONIA3_00886, SOTONIA3_00887), as in step 7 of module M00053.
2) dUDP <=> dUTP. Reaction R02331 (SOTONIA3_00533), as in step 8 of module M00053.
3) dUTP => dUMP. dUTP + H2O <=> dUMP + Diphosphate (R02100, EC 3.6.1.23). Catalysed by dUTP diphosphatase: SOTONIA3_00303.
4) dUMP => dTMP. Reaction R02101 or R06613. No gene is listed for this step.
5) dTMP => dTDP. ATP + dTMP <=> ADP + dTDP (R02094, EC 2.7.4.9). Catalysed by dTMP kinase: SOTONIA3_00195.
6) dTDP <=> dTTP. ATP + dTDP <=> ADP + dTTP (R02093, EC 2.7.4.6). Catalysed by nucleoside-diphosphate kinase: SOTONIA3_00533.

## Further reactions
* UMP => Uridine. UMP + H2O <=> Uridine + Orthophosphate (R00963, EC 3.1.3.5). Catalysed by 5'/3'-nucleotidase: SOTONIA3_00227.
* dUMP => dUDP. ATP + dUMP <=> ADP + dUDP (R02098, EC 2.7.4.9). Catalysed by dTMP kinase: SOTONIA3_00195.
* dUMP => Deoxyuridine. dUMP + H2O <=> Deoxyuridine + Orthophosphate (R02102, EC 3.1.3.5). Catalysed by 5'/3'-nucleotidase: SOTONIA3_00227.
* dTMP => Thymidine. dTMP + H2O <=> Thymidine + Orthophosphate (R01569, EC 3.1.3.5). Catalysed by 5'/3'-nucleotidase: SOTONIA3_00227.
* dTTP => dTMP. dTTP + H2O <=> dTMP + Diphosphate (R11323, EC 3.6.1.-). Catalysed by nucleoside triphosphate pyrophosphatase: SOTONIA3_00367.
* UTP => UMP. UTP + H2O <=> UMP + Diphosphate (R00662, EC 3.6.1.-). Catalysed by nucleoside triphosphate pyrophosphatase: SOTONIA3_00367.
* CTP => CMP. CTP + H2O <=> CMP + Diphosphate (R00515, EC 3.6.1.-). Catalysed by nucleoside triphosphate pyrophosphatase: SOTONIA3_00367.
* CMP => Cytidine. CMP + H2O <=> Cytidine + Orthophosphate (R00511, EC 3.1.3.5). Catalysed by 5'/3'-nucleotidase: SOTONIA3_00227.
* CMP <=> CDP. ATP + CMP <=> ADP + CDP (R00512, EC 2.7.4.25). Catalysed by CMP/dCMP kinase: SOTONIA3_00479.
* dCMP => Deoxycytidine. dCMP + H2O <=> Deoxycytidine + Orthophosphate (R01664, EC 3.1.3.5). Catalysed by 5'/3'-nucleotidase: SOTONIA3_00227.
* dCMP <=> dCDP. ATP + dCMP <=> ADP + dCDP (R01665, EC 2.7.4.25). Catalysed by CMP/dCMP kinase: SOTONIA3_00479.
* 2'-Deoxy-5-hydroxymethylcytidine-5'-diphosphate => 2'-Deoxy-5-hydroxymethylcytidine-5'-triphosphate. 2'-Deoxy-5-hydroxymethylcytidine-5'-diphosphate + ATP <=> 2'-Deoxy-5-hydroxymethylcytidine-5'-triphosphate + ADP (R00139, EC 2.7.4.6). Catalysed by nucleoside-diphosphate kinase: SOTONIA3_00533.
* dCTP => dUTP. dCTP + H2O <=> dUTP + Ammonia (R02325, EC 3.5.4.13). Catalysed by dCTP deaminase: SOTONIA3_00041.
* 3'-UMP => Uridine. 3'-UMP + H2O <=> Uridine + Orthophosphate (R01877, EC 3.1.3.6). Catalysed by 5'/3'-nucleotidase: SOTONIA3_00227.
* 3'-CMP => Cytidine. 3'-CMP + H2O <=> Cytidine + Orthophosphate (R02370, EC 3.1.3.6). Catalysed by 5'/3'-nucleotidase: SOTONIA3_00227.

## Modules complete in this genome
* Pyrimidine ribonucleotide biosynthesis, UMP => UDP/UTP,CDP/CTP (M00052)
* Deoxyribonucleotide biosynthesis, ADP/GDP/CDP/UDP => dATP/dGTP/dCTP/dUTP (M00053)
